One subsystem of 36834.9 (emmamglass/ProbioticsAndWomensHealth), a genome-scale metabolic model of Clostridium celatum: 16 reactions and 13 genes.
The model file names no subsystems; reactions are grouped by the subsystem or pathway that their identifiers have in BiGG, VMH, KEGG or MetaCyc, so a group may be only a fragment of its pathway.
The model names genes by KEGG entries, such as caci:CLOAM0177. These are probably homologs, not this organism's own genes.

1. 5-Formyltetrahydrofolate:L-glutamate N-formiminotransferase, EC 2.1.2.5
   5-Formyltetrahydrofolate + L-Glutamate -> N-Formyl-L-glutamate + H+ + Tetrahydrofolate  (cytosol)
   Genes: caci:CLOAM0177

2. 10-Formyltetrahydrofolate:L-methionyl-tRNA N-formyltransferase, EC 2.1.2.9
   10-Formyltetrahydrofolate + L-Methionyl-tRNA <-> Tetrahydrofolate + N-Formylmethionyl-tRNA + H+  (cytosol)
   Genes: tmr:Tmar_0918 or srb:P148_SR1C001G0826 or ean:Eab7_1776 or cchv:BTM20_06570

3. 5,6,7,8-Tetrahydrofolate:Nadp+ Oxidoreductase, EC 1.5.1.3
   Folate + 2 NADPH + 2 H+ <-> 2 NADP + Tetrahydrofolate  (cytosol)
   Genes: ctae:BGI42_14040

4. 5,6,7,8-tetrahydrofolate:NADP+ oxidoreductase, EC 1.5.1.3
   NADP + Tetrahydrofolate <-> NADPH + H+ + Dihydrofolate  (cytosol)
   Genes: ctae:BGI42_14040

5. Dihydrofolate:NAD+ oxidoreductase, EC 1.5.1.3
   Dihydrofolate + NAD <-> NADH + H+ + Folate  (cytosol)
   Genes: ctae:BGI42_14040

6. 5,6,7,8-Tetrahydrofolate:NAD+ oxidoreductase, EC 1.5.1.3
   2 NAD + Tetrahydrofolate <-> 2 NADH + 2 H+ + Folate  (cytosol)
   Genes: ctae:BGI42_14040

7. Dihydrofolate:NADP+ oxidoreductase, EC 1.5.1.3
   NADP + Dihydrofolate <-> NADPH + H+ + Folate  (cytosol)
   Genes: ctae:BGI42_14040

8. 5,6,7,8-Tetrahydrofolate:NAD+ oxidoreductase, EC 1.5.1.3
   NADH + H+ + Dihydrofolate <-> NAD + Tetrahydrofolate  (cytosol)
   Genes: ctae:BGI42_14040

9. Formate--Tetrahydrofolate Ligase, EC 6.3.4.3
   ATP + Formate + Tetrahydrofolate <-> ADP + Phosphate + 10-Formyltetrahydrofolate  (cytosol)
   Genes: csep:CP523_08635

10. Methenyltetrahydrofolate Cyclohydrolase, EC 3.5.4.9
   H+ + 10-Formyltetrahydrofolate <-> H2O + 5-10-Methenyltetrahydrofolate  (cytosol)
   Genes: pbk:Back11_04660 or ctae:BGI42_09295

11. 5-Formiminotetrahydrofolate ammonia-lyase (cyclizing), EC 4.3.1.4
   5-Formiminotetrahydrofolate + 2 H+ <-> 5-10-Methenyltetrahydrofolate + NH3  (cytosol)
   Genes: caci:CLOAM0177

12. Methylenetetrahydrofolate Dehydrogenase (Nadp+), EC 1.5.1.5
   NADPH + 5-10-Methenyltetrahydrofolate <-> NADP + 5-10-Methylenetetrahydrofolate  (cytosol)
   Genes: pbk:Back11_04660 or ctae:BGI42_09295

13. 5-Methyltetrahydrofolate:Nad+ Oxidoreductase, EC 1.5.1.20
   NADH + H+ + 5-10-Methylenetetrahydrofolate <-> 5-Methyltetrahydrofolate + NAD  (cytosol)
   Genes: cld:CLSPO_c16760

14. 5,10-methylenetetrahydrofolate reductase (FADH)-(NADP), EC 1.5.1.20
   NADPH + H+ + 5-10-Methylenetetrahydrofolate <-> NADP + 5-Methyltetrahydrofolate  (cytosol)
   Genes: cld:CLSPO_c16760

15. N2-Formyl-N1-(5-phospho-D-ribosyl)glycinamide formyltransferase, EC 2.1.2.2
   2 H+ + Tetrahydrofolate + N-Formyl-GAR <-> H2O + 5-10-Methenyltetrahydrofolate + GAR  (cytosol)
   Genes: csep:CP523_01770

16. 5-Formyltetrahydrofolate Cyclo-Ligase, EC 6.3.3.2
   ATP + 5-Formyltetrahydrofolate -> ADP + Phosphate + 5-10-Methenyltetrahydrofolate  (cytosol)
   Genes: rum:CK1_06990 or csep:CP523_09435

Subsystem: One carbon pool by folate